Path2Models BMID000000141767: Butanoate metabolism
Organism: Thermosipho melanesiensis (strain BI429 / DSM 12029)
14 reactions and 24 genes.
The model assigns no subsystems; reactions are grouped by the KEGG pathway of their KEGG reaction, so a group may be only a fragment of its pathway. Arrows are two-way because the pipeline did not curate directions.

- CoA + acetoacetyl-CoA(4-) ⇌ 2 acetyl-CoA(4-) in the intracellular. Acetyl-CoA:acetyl-CoA C-acetyltransferase (EC 2.3.1.16, 2.3.1.9), encoded by Tmel_1134.
- H(+) + CO(2) + reduced ferredoxin + acetyl-CoA(4-) ⇌ CoA + oxidized ferredoxin + pyruvate in the intracellular. pyruvate:ferredoxin 2-oxidoreductase (CoA-acetylating) (EC 1.2.7.-, 1.2.7.1), encoded by Tmel_0340 or Tmel_0341 or Tmel_0342 or Tmel_0343 or Tmel_0825 or MetaCyc_GHM1_107_MONOMER or MetaCyc_GHM1_357_MONOMER or MetaCyc_GHM1_358_MONOMER or MetaCyc_GHM1_1830_MONOMER.
- CoA + pyruvate ⇌ acetyl-CoA(4-) + formate in the intracellular. Acetyl-CoA:formate C-acetyltransferase (EC 1.97.1.4, 2.3.1.54), encoded by Tmel_0340 or Tmel_0341 or Tmel_0342 or Tmel_0343 or Tmel_0825.
- acetyl-CoA(4-) + butyrate ⇌ butanoyl-CoA + acetate in the intracellular. Butanoyl-CoA:acetate CoA-transferase (EC 2.8.3.8), encoded by Tmel_1135 or Tmel_1136 or MetaCyc_GHM1_1189_MONOMER.
- H(+) + crotonoyl-CoA(4-) + FADH2 ⇌ H(+) + butanoyl-CoA + FAD in the intracellular. Butanoyl-CoA:oxygen 2-oxidoreductase (EC 1.3.3.6, 1.3.8.1, 1.3.8.7, 1.3.99.-, 1.3.99.2, 1.3.99.3), encoded by Tmel_0656.
- H(+) + NADH(2-) + crotonoyl-CoA(4-) ⇌ butanoyl-CoA + NAD(+) in the intracellular. Butanoyl-CoA:(acceptor) 2,3-oxidoreductase (EC 1.3.1.44, 1.3.8.1, 1.3.99.2), encoded by Tmel_0656.
- CoA + butanoyl phosphate(2-) ⇌ butanoyl-CoA + phosphate in the intracellular. butanoyl-CoA:phosphate butanoyltransferase (EC 2.3.1.19), encoded by Tmel_0108 or Tmel_1928 or MetaCyc_GHM1_113_MONOMER or MetaCyc_GHM1_1991_MONOMER.
- diphosphate(3-) + AMP + butanoyl-CoA ⇌ CoA + ATP + butyrate in the intracellular. Butanoate:CoA ligase (AMP-forming) (EC 6.2.1.2, 6.2.1.30), encoded by Tmel_1135 or Tmel_1136.
- ATP + butyrate ⇌ butanoyl phosphate(2-) + ADP in the intracellular. ATP:butanoate 1-phosphotransferase (EC 2.7.2.7), encoded by Tmel_0107 or Tmel_0109 or MetaCyc_GHM1_112_MONOMER or MetaCyc_GHM1_114_MONOMER.
- H(+) + butanoyl-CoA + NADPH ⇌ butanal + CoA + NADP(+) in the intracellular. butanal:NADP+ oxidoreductase (CoA-acylating) (EC 1.2.1.10, 1.2.1.57), no gene assigned.
- H(+) + NADH(2-) + butanal ⇌ butan-1-ol + NAD(+) in the intracellular. R03544 (EC 1.1.1.-), encoded by Tmel_0807.
- H(+) + butanal + NADPH ⇌ butan-1-ol + NADP(+) in the intracellular. R03545 (EC 1.1.1.-), encoded by Tmel_0807.
- H(+) + trans-glutaconyl-CoA ⇌ CO(2) + crotonoyl-CoA(4-) in the intracellular. Glutaconyl-1-CoA carboxy-lyase (EC 1.3.8.6, 4.1.1.70), encoded by MetaCyc_GHM1_1961_MONOMER.
- H2O + crotonoyl-CoA(4-) ⇌ (S)-3-hydroxybutanoyl-CoA(4-) in the intracellular. (S)-3-Hydroxybutanoyl-CoA hydro-lyase (EC 4.2.1.-, 4.2.1.116, 4.2.1.17, 4.2.1.55), no gene assigned.